SRR9274808.asm1 (Gibbons-Lab/2021_microbiome_course_data): Glutamate metabolism
Organism: an organism or community that the file does not name
8 reactions and 15 genes.
The model file names no subsystems; reactions are grouped by the subsystem or pathway that their identifiers have in BiGG, VMH, KEGG or MetaCyc, so a group may be only a fragment of its pathway.

- N-Acetyl-D-glucosamine 1-phosphate + H+ + UTP ⇌ Diphosphate + UDP-N-acetyl-D-galactosamine in the cytosol. UDP N acetylglucosamine diphosphorylase (EC 2.7.7.23), encoded by k141_2_92. MetaNetX MNXR105047.
- ATP + L-Glutamate + Ammonium → ADP + L-Glutamine + H+ + Phosphate in the cytosol. Glutamine synthetase (EC 6.3.1.2), encoded by k141_23_187 or k141_2_156. Rhea 16169, 16170; KEGG R00253; MetaNetX MNXR100024.
- L-Glutamine + H2O → L-Glutamate + Ammonium in the cytosol. Glutaminase (EC 1.4.1.13, 1.4.7.1, 3.5.1.2, 3.5.1.38, 4.3.3.6, 6.3.4.2, 6.3.5.2, 6.3.5.4, 6.3.5.5), encoded by k141_23_132 or k141_26_100 or k141_26_33 or k141_44_133 or k141_44_134 or (k141_24_10 and k141_24_9). Rhea 15889, 15890; KEGG R00256; MetaNetX MNXR100030.
- L-Glutamate + H+ → 4-Aminobutanoate + CO2 in the cytosol. Glutamate Decarboxylase (EC 4.1.1.15), encoded by k141_36_27. Rhea 17785, 17786; KEGG R00261; MetaNetX MNXR95942.
- L-Glutamate + H2O + Nicotinamide adenine dinucleotide ⇌ 2-Oxoglutarate + H+ + Nicotinamide adenine dinucleotide - reduced + Ammonium in the cytosol. Glutamate dehydrogenase  NAD (EC 1.4.1.2, 1.4.1.3, 1.4.1.4), encoded by k141_51_27. Rhea 15133, 15134; KEGG R00243; MetaNetX MNXR100085.
- L-Glutamate + H2O + Nicotinamide adenine dinucleotide phosphate ⇌ 2-Oxoglutarate + H+ + Nicotinamide adenine dinucleotide phosphate - reduced + Ammonium in the cytosol. Glutamate dehydrogenase (NADP) (EC 1.4.1.13, 1.4.1.3, 1.4.1.4), encoded by k141_51_27 or (k141_26_99 and k141_51_65). Rhea 11612, 11613; KEGG R00248; MetaNetX MNXR100086.
- 2-Oxoglutarate + L-Glutamine + H+ + Nicotinamide adenine dinucleotide - reduced → 2 L-Glutamate + Nicotinamide adenine dinucleotide in the cytosol. Glutamate synthase  NADH2 (EC 1.4.1.14), encoded by k141_26_100 or k141_26_99 or k141_2_42 or (k141_26_100 and k141_26_99). Rhea 13753, 13754; KEGG R00093; MetaNetX MNXR100289.
- 2-Oxoglutarate + L-Glutamine + H+ + Nicotinamide adenine dinucleotide phosphate - reduced → 2 L-Glutamate + Nicotinamide adenine dinucleotide phosphate in the cytosol. Glutamate synthase (NADPH) (EC 1.4.1.13), encoded by k141_26_100 or k141_26_99 or k141_2_42 or (k141_26_100 and k141_26_99) or (k141_26_99 and k141_51_65). Rhea 15501, 15502; KEGG R00114; MetaNetX MNXR100291.